155615.5 (emmamglass/Bacterial_Pathogens_GENRE_Database): Exchange and demand reactions
Organism: Fusobacterium nucleatum
45 reactions.

Boundary reactions, extracellular, both ways: L-Arginine; Cl-; CoproporphyrinogenIII; Co3+; L-Leucine; Na+; Agmatine; ProtoporphyrinogenIX; K+; Mg; fe3; Tetrathionate; Manganese(IV) oxide; Ca2+; TPP; Dethiobiotin; 3MOP; H+; methymenaquinol 7; O2; Ubiquinol-8; L-Alanine; L-Asparagine; L-Aspartate; L-Cysteine; L-Glutamine; L-Glutamate; Glycine; L-Histidine; L-Isoleucine; L-Lysine; L-Methionine; L-Phenylalanine; L-Proline; L-Serine; L-Threonine; L-Tryptophan; L-Tyrosine; L-Valine; D-Glucose; Co2+; Mn2+; Fe2+; N2.

Boundary reactions, cytosol, leaves the system: Biomass.